# Biosynthesis of unsaturated fatty acids - Stutzerimonas stutzeri ATCC 17588 = LMG 11199
KEGG pathway psz01040
Organism: Stutzerimonas stutzeri ATCC 17588 = LMG 11199 (Prokaryotes > Bacteria > other Gammaproteobacteria > Stutzerimonas)
Derived from the reference map by orthology, which does not show that the pathway is active here.
Class: Metabolism > Lipid metabolism

Reactions
* Palmitoyl-CoA => Hexadecanoic acid. Palmitoyl-CoA + H2O <=> CoA + Hexadecanoic acid (R01274, EC 3.1.2.2, 3.1.2.20, 3.1.2.-). Catalysed by acyl-CoA thioesterase I: tesA (PSTAB_1919); acyl-CoA thioesterase II: tesB (PSTAB_0777); acyl-CoA thioesterase: PSTAB_3988.
* Stearoyl-CoA => Oleoyl-CoA. Stearoyl-CoA + 2 Ferrocytochrome b5 + Oxygen + 2 H+ <=> Oleoyl-CoA + 2 Ferricytochrome b5 + 2 H2O (R02222, EC 1.14.19.1). Catalysed by stearoyl-CoA desaturase (Delta-9 desaturase): PSTAB_0066.
* Palmitoyl-CoA => Palmitoleoyl-CoA. Palmitoyl-CoA + 2 Ferrocytochrome b5 + Oxygen + 2 H+ <=> Palmitoleoyl-CoA + 2 Ferricytochrome b5 + 2 H2O (R12173, EC 1.14.19.1). Catalysed by stearoyl-CoA desaturase (Delta-9 desaturase): PSTAB_0066.
